Anaplerotic reactions in an organism or community that the file does not name
Subsystem of S. cerevisiae genome-scale model (desmondlun/MOST), a genome-scale metabolic model of an organism or community that the file does not name. It holds 9 reactions.

reaction | equation | compartment | EC | gene rule | PMID
Isocitrate lyase | isocitrate → glyoxylate + succinate | cytosol | 4.1.3.1 | - | -
Malate synthase 2, glyoxysomal | acetyl-CoA + glyoxylate → coenzyme A + malate | cytosol | 2.3.3.9 | - | -
Malate synthase 1, glyoxysomal | acetyl-CoA + glyoxylate → coenzyme A + malate | cytosol | 2.3.3.9 | - | -
Mitochondrial 2-methylisocitrate lyase | isocitrate → glyoxylate + succinate | cytosol | 4.1.3.30 | - | -
Fructose-1,6-bisphosphatase | beta-D-fructofuranose 1,6-bisphosphate → beta-D-fructofuranose 6-phosphate + phosphate | cytosol | 3.1.3.11 | - | -
Pyruvate carboxylase 1 | ATP + CO2 + pyruvate → ADP + phosphate + oxaloacetate | cytosol | 6.4.1.1 | - | -
Phosphoenolpyruvate carboxykinase [ATP] | ATP + oxaloacetate → ADP + CO2 + phosphoenolpyruvate | cytosol | 4.1.1.49 | - | -
Pyruvate carboxylase 2 | ATP + CO2 + pyruvate → ADP + phosphate + oxaloacetate | cytosol | 6.4.1.1 | - | -
NAD-dependent malic enzyme, mitochondrial | malate + NADP(+) → CO2 + NADPH + pyruvate | mitochondria | 1.1.1.38 | - | -